# Cardiolipin Biosynthesis CL(18:1(9Z)/18:0/14:0/20:4(5Z,8Z,11Z,14Z)) (SMP0214411)

Organism: Homo sapiens
Category: Metabolite Pathway / Metabolic

## Reactions among these elements
1. Dihydroxyacetone phosphate + NADH => Glycerol 3-phosphate + NAD; catalysed by Glycerol-3-phosphate dehydrogenase [NAD(+)], cytoplasmic (GPD1)
2. Oleoyl-CoA + Glycerol 3-phosphate => Coenzyme A + LysoPA(18:1(9Z)/0:0); catalysed by Glycerol-3-phosphate acyltransferase (GPAM), glycerol-3-phosphate acyltransferase
3. LysoPA(18:1(9Z)/0:0) + Stearoyl-CoA => PA(18:1(9Z)/18:0) + Coenzyme A; catalysed by 1-Acyl-sn-glycerol-3-phosphate acyltransferase epsilon (AGPAT5)
4. Cytidine triphosphate + PA(18:1(9Z)/18:0) => Pyrophosphate + CDP-DG(18:1(9Z)/18:0); catalysed by Phosphatidate cytidylyltransferase 2 (CDS2)
5. CDP-DG(18:1(9Z)/18:0) + Glycerol 3-phosphate => PGP(18:1(9Z)/18:0) + Cytidine monophosphate; catalysed by CDP-diacylglycerol--glycerol-3-phosphate 3-phosphatidyltransferase, mitochondrial (PGS1)

## Proteins
Glycerol-3-phosphate dehydrogenase [NAD(+)], cytoplasmic (GPD1, P21695); 1-Acyl-sn-glycerol-3-phosphate acyltransferase epsilon (AGPAT5, Q9NUQ2); Phosphatidate cytidylyltransferase 2 (CDS2, O95674); CDP-diacylglycerol--glycerol-3-phosphate 3-phosphatidyltransferase, mitochondrial (PGS1, Q32NB8); Phosphatidylglycerophosphatase and protein-tyrosine phosphatase 1 (PTPMT1, Q8WUK0); Cardiolipin synthase (CRLS1, Q9UJA2); Glycerol-3-phosphate acyltransferase

## Genes in the diagram
GPAM

## Metabolites
CDP-DG(14:0/20:4(5Z,8Z,11Z,14Z)); CDP-DG(18:1(9Z)/18:0); Coenzyme A; Cytidine monophosphate; Cytidine triphosphate; Dihydroxyacetone phosphate; Glycerol 3-phosphate; Hydrogen Ion; LysoPA(18:1(9Z)/0:0); NAD; NADH; Oleoyl-CoA; PA(18:1(9Z)/18:0); PG(16:0/16:0); PGP(18:1(9Z)/18:0); Phosphate; Pyrophosphate; Stearoyl-CoA; Water

## Description
Cardiolipin (CL) is an important component of the inner mitochondrial membrane where it constitutes about 20% of the total lipid composition. It is essential for the optimal function of numerous enzymes that are involved in mitochondrial energy metabolism (Wikipedia). Cardiolipin biosynthesis occurs mainly in the mitochondria, but there also exists an alternative synthesis route for CDP-diacylglycerol that takes place in the endoplasmic reticulum. This second route may supplement this pathway. All membrane-localized enzymes are coloured dark green in the image. First, dihydroxyacetone phosphate (or glycerone phosphate) from glycolysis is used by the cytosolic enzyme glycerol-3-phosphate dehydrogenase [NAD(+)] to synthesize sn-glycerol 3-phosphate. Second, the mitochondrial outer membrane enzyme glycerol-3-phosphate acyltransferase esterifies an acyl-group to the sn-1 position of sn-glycerol 3-phosphate to form 1-acyl-sn-glycerol 3-phosphate (lysophosphatidic acid or LPA). Third, the enzyme 1-acyl-sn-glycerol-3-phosphate acyltransferase converts LPA into phosphatidic acid (PA or 1,2-diacyl-sn-glycerol 3-phosphate) by esterifying an acyl-group to the sn-2 position of the glycerol backbone. PA is then transferred to the inner mitochondrial membrane to continue cardiolipin synthesis. Fourth, magnesium-dependent phosphatidate cytidylyltransferase catalyzes the conversion of PA into CDP-diacylglycerol. Fifth, CDP-diacylglycerol--glycerol-3-phosphate 3-phosphatidyltransferase synthesizes phosphatidylglycerophosphate (PGP). Sixth, phosphatidylglycerophosphatase and protein-tyrosine phosphatase dephosphorylates PGP to form phosphatidylglycerol (PG). Last, cardiolipin synthase catalyzes the synthesis of cardiolipin by transferring a phosphatidyl group from a second CDP-diacylglycerol to PG. It requires a divalent metal cation cofactor.

## References
PMID 16678169, PMID 21173190, PMID 22409430, PMID 16460752, PMID 24549054, PMID 7772607, PMID 14702039, PMID 17974005